One subsystem of KBase model GCF_000827125.1, a genome-scale metabolic model of Geoalkalibacter subterraneus: 11 reactions and 9 genes.
The model file names no subsystems; reactions are grouped by the subsystem or pathway that their identifiers have in BiGG, VMH, KEGG or MetaCyc, so a group may be only a fragment of its pathway.

reaction | equation | compartment | EC | gene rule | PMID
CoA:apo-[acyl-carrier-protein] pantetheinephosphotransferase | CoA + apo-ACP <-> Adenosine 3-5-bisphosphate + ACP | cytosol | 2.7.8.-, 2.7.8.7 | GSUB_RS12370 | -
ATP:pantothenate 4'-phosphotransferase | ATP + PAN <-> ADP + H+ + 4-phosphopantothenate | cytosol | 2.7.1.33 | GSUB_RS05755 | -
(R)-4'-Phosphopantothenate:L-cysteine ligase | CTP + L-Cysteine + 4-phosphopantothenate -> PPi + CMP + 2 H+ + (R)-4'-Phosphopantothenoyl-L-cysteine | cytosol | 6.3.2.5 | GSUB_RS04740 | -
N-[(R)-4'-Phosphopantothenoyl]-L-cysteine carboxy-lyase | H+ + (R)-4'-Phosphopantothenoyl-L-cysteine -> CO2 + Phosphopantetheine | cytosol | 4.1.1.36 | GSUB_RS04740 | -
ATP:pantetheine-4'-phosphate adenylyltransferase | ATP + Phosphopantetheine <-> PPi + Dephospho-CoA | cytosol | 2.7.7.3 | GSUB_RS10250 | -
ATP:dephospho-CoA 3'-phosphotransferase | ATP + Dephospho-CoA -> ADP + CoA + H+ | cytosol | 2.7.1.24 | GSUB_RS03200 | -
(R)-4'-Phosphopantothenate:L-cysteine ligase | ATP + L-Cysteine + 4-phosphopantothenate -> PPi + AMP + 2 H+ + (R)-4'-Phosphopantothenoyl-L-cysteine | cytosol | 6.3.2.5, 6.3.2.51 | GSUB_RS04740 | -
(R)-Pantoate:NADP+ 2-oxidoreductase | NADP + Pantoate <-> NADPH + H+ + 2-Dehydropantoate | cytosol | 1.1.1.169 | GSUB_RS10915 or GSUB_RS00450 | -
5,10-Methylenetetrahydrofolate:3-methyl-2-oxobutanoate hydroxymethyltransferase | H2O + 3-Methyl-2-oxobutanoate + 5-10-Methylenetetrahydrofolate <-> Tetrahydrofolate + 2-Dehydropantoate | cytosol | 2.1.2.11 | GSUB_RS06465 | -
2,3-Dihydroxy-3-methylbutanoate:NADP+ oxidoreductase (isomerizing) | NADPH + H+ + ALCTT <-> NADP + 2,3-Dihydroxy-isovalerate | cytosol | 1.1.1.86 | GSUB_RS10915 | -
2,3-Dihydroxy-3-methylbutanoate hydro-lyase | 2,3-Dihydroxy-isovalerate -> H2O + 3-Methyl-2-oxobutanoate | cytosol | 4.2.1.9 | GSUB_RS10930 | -

Subsystem: Pantothenate and CoA biosynthesis